# Arginine and proline metabolism - Agrococcus sp. SL85
KEGG pathway agrs00330
Organism: Agrococcus sp. SL85 (Prokaryotes > Bacteria > Actinomycetota > Agrococcus)
Projected from a reference pathway through KEGG orthologs, so not all of it need apply to this organism.
Only part of this genome's gene assignments is listed here.
Class: Metabolism > Amino acid metabolism

Reactions:
* L-Glutamate => L-Glutamyl 5-phosphate. ATP + L-Glutamate <=> ADP + L-Glutamyl 5-phosphate (R00239, EC 2.7.2.11). Catalysed by glutamate 5-kinase: proB (OVA14_12485).
